EMBL GEMs Bifidobacterium gallinarum LMG 11586: Reactions with no subsystem
Organism: Bifidobacterium gallinarum LMG 11586
8 reactions and 7 genes.

1. 2-hydroxyhepta-2,4-diene-1,7-dioate isomerase (HHDDI_1)
   2-Hydroxyhepta-2-4-dienedioate <-> 2-Oxohept-3-ene-1,7-dioate  (cytosol)

2. Acetohydroxy acid isomeroreductase (KARA1i), EC 1.1.1.86
   (S)-2-Acetolactate + H+ + NADPH -> (R)-2,3-Dihydroxy-3-methylbutanoate + NADP+  (cytosol)
   Genes: WP_033506854.1 or WP_033506856.1

3. Nicotinate phosphoribosyltransferase (NCTPPRT)
   Nicotinate D-ribonucleotide + Diphosphate <-> H+ + Nicotinate + 5-Phospho-alpha-D-ribose 1-diphosphate  (cytosol)
   Genes: WP_033505382.1

4. Phosphoglycerate kinase (PGK_1)
   3-Phospho-D-glyceroyl phosphate + ADP <-> 3-Phospho-D-glycerate + ATP  (cytosol)
   Genes: WP_033505634.1

5. Phosphoglycerate mutase (PGM_1), EC 5.4.2.12
   3-Phospho-D-glycerate <-> D-Glycerate 2-phosphate  (cytosol)
   Genes: WP_033505783.1

6. PPGKr, EC 3.1.3.9
   D-Glucose 6-phosphate + H2O -> D-Glucose + Phosphate  (cytosol)
   Genes: WP_033505880.1

7. Phosphonate hydrogenase (periplasm) (PPTHpp)
   H2O + Phosphonate -> H2 + Phosphate  (periplasm)
   Genes: WP_033507026.1

8. Biomass reaction (Growth)
   0.000215957 10-Formyltetrahydrofolate + 0.497466 L-Alanine + 0.000215957 S-Adenosyl-L-methionine + 0.286451 L-Arginine + 0.233442 L-Asparagine + 0.233442 L-Aspartate + 52.4155 ATP + 0.00504062 Calcium + 0.00504062 Chloride + 0.000557809 CoA + 9.68419e-05 Co2+ + 0.129292 CTP + 0.000686609 Cu2+ + 0.0886878 L-Cysteine + 0.0253397 DATP + 0.0261638 DCTP + 0.0261638 DGTP + 0.0253397 DTTP + 0.000215957 FAD + 0.00650293 Fe2+ + 0.00756142 Fe3+ + 0.254849 L-Glutamine + 0.254849 L-Glutamate + 0.59329 Glycine + 0.208303 GTP + 47.0666 H2O + 0.0917461 L-Histidine + 0.281354 L-Isoleucine + 0.189029 Potassium + 0.436303 L-Leucine + 0.332324 L-Lysine + 0.148832 L-Methionine + 0.00840103 Magnesium + 0.000215957 5,10-Methylenetetrahydrofolate + 0.000669178 Mn2+ + 9.68419e-05 Menaquinol 8 + 0.00177318 NAD+ + 0.000432883 NADP+ + 0.179414 L-Phenylalanine + 0.214074 L-Proline + 0.000215957 Pyridoxal 5'-phosphate + 0.000215957 Riboflavin + 0.208977 L-Serine + 0.004201 Sulfate + 0.000215957 5,6,7,8-Tetrahydrofolate + 0.000215957 Thiamine diphosphate + 0.245675 L-Threonine + 0.0550478 L-Tryptophan + 0.133541 L-Tyrosine + 0.0968419 Undecaprenyl-diphospho-N-acetylmuramoyl-(N-acetylglucosamine)-L-ala-D-glu-meso-2,6-diaminopimeloyl-D-ala-D-ala + 0.139553 UTP + 0.409798 L-Valine + 0.000330231 Zinc -> 52.2462 ADP + 52.2462 H+ + 52.242 Phosphate + 0.749462 Diphosphate  (cytosol)